One subsystem of 488.146 (emmamglass/reconstructor), a genome-scale metabolic model of Neisseria mucosa: 48 reactions and 61 genes.
The model file names no subsystems; reactions are grouped by the subsystem or pathway that their identifiers have in BiGG, VMH, KEGG or MetaCyc, so a group may be only a fragment of its pathway.
Identifiers like nfv:FAH67_02295 are KEGG genes, often of other species, which seem to stand in for this genome's matching genes.

- PPi → dCTP in the cytosol. Deoxycytidine Triphosphate:Dna Deoxynucleotidyltransferase (Dna-Directed) (EC 2.7.7.7), encoded by nfv:FAH67_02295 or ncz:NCTC10294_00127 or nfv:FAH67_05850 or nfv:FAH67_03285 or mesp:C1M53_11155 or nsf:FAH66_01145 or nsf:FAH66_04680 or nsf:FAH66_00010 or sula:BFU36_03245 or wvi:Weevi_0757 or cts:Ctha_0031 or nmj:NM96_10175 or lkl:DKL58_06625 or dau:Daud_0562 or nfv:FAH67_01085.
- ATP + dCDP ⇌ ADP + dCTP in the cytosol. Dcdp Phosphotransferase (EC 2.7.4.6), encoded by nsf:FAH66_04890.
- H2O + H+ + dCTP ⇌ NH3 + dUTP in the cytosol. Dctp Deaminase (EC 3.5.4.13), encoded by nfv:FAH67_05920.
- dUTP + H2O → dUMP + PPi + 2 H+ in the cytosol. Dutp Pyrophosphatase (EC 3.6.1.19, 3.6.1.23), encoded by gct:GC56T3_0826 or nfv:FAH67_03685 or nfv:FAH67_04720.
- H2O + dUMP → Deoxyuridine + Phosphate in the cytosol. 5'-Nucleotidase (Dump) (EC 3.1.3.5), encoded by tco:Theco_3574 or nfv:FAH67_03530 or smai:EXU30_12595 or vig:BKP57_13970 or mdv:C5Q96_06450.
- ATP + H+ + dUMP ⇌ dUDP + ADP in the cytosol. ATP:dUMP phosphotransferase (EC 2.7.4.4, 2.7.4.9), encoded by nsf:FAH66_05630.
- UDP + trdrd ⇌ H2O + dUDP + trdox in the cytosol. 2'-Deoxyuridine 5'-diphosphate:oxidized-thioredoxin (EC 1.17.4.1), encoded by nfv:FAH67_03815 or nfv:FAH67_03825.
- ATP + dUDP ⇌ ADP + dUTP in the cytosol. Dudp Phosphotransferase (EC 2.7.4.6), encoded by nsf:FAH66_04890.
- NADPH + H+ + trdox ⇌ NADP + trdrd in the cytosol. Thioredoxin Reductase (Nadph) (EC 1.6.4.5, 1.8.1.9), encoded by hdl:HALDL1_09755 or sali:L593_11230 or chy:CHY_0560 or nfv:FAH67_02555 or mauu:NCTC10437_03774.
- CDP + trdrd ⇌ H2O + dCDP + trdox in the cytosol. 2'-Deoxycytidine diphosphate:oxidized-thioredoxin 2'-oxidoreductase (EC 1.17.4.1), encoded by nfv:FAH67_03815 or nfv:FAH67_03825.
- dCMP + ATP + H+ ⇌ dCDP + ADP in the cytosol. Cytidylate Kinase (EC 2.7.4.14, 2.7.4.25), encoded by nfv:FAH67_04775.
- 5-10-Methylenetetrahydrofolate + dUMP → dTMP + Dihydrofolate in the cytosol. 5,10-Methylenetetrahydrofolate:dUMP C-methyltransferase (EC 2.1.1.45), encoded by nsf:FAH66_01845.
- dTMP + H2O → Thymidine + Phosphate in the cytosol. 5'-nucleotidase (dTMP) (EC 3.1.3.35, 3.1.3.5), encoded by tco:Theco_3574 or nfv:FAH67_03530 or smai:EXU30_12595 or vig:BKP57_13970 or mdv:C5Q96_06450.
- ATP + H+ + dTMP ⇌ dTDP + ADP in the cytosol. Thymidylate Kinase (EC 2.7.4.12, 2.7.4.13, 2.7.4.9), encoded by nsf:FAH66_05630.
- ATP + dTDP ⇌ ADP + TTP in the cytosol. Dtdp Phosphotransferase (EC 2.7.4.6), encoded by nsf:FAH66_04890.
- PPi → TTP in the cytosol. Deoxythymidine Triphosphate:Dna Deoxynucleotidyltransferase (Dna-Directed) (EC 2.7.7.7), encoded by nfv:FAH67_02295 or ncz:NCTC10294_00127 or nfv:FAH67_05850 or nfv:FAH67_03285 or mesp:C1M53_11155 or nsf:FAH66_01145 or nsf:FAH66_04680 or nsf:FAH66_00010 or sula:BFU36_03245 or wvi:Weevi_0757 or cts:Ctha_0031 or nmj:NM96_10175 or lkl:DKL58_06625 or dau:Daud_0562 or nfv:FAH67_01085.
- Phosphate → UDP in the cytosol. Polyribonucleotide:Phosphate Uridylyltransferase (EC 2.7.7.8), encoded by ncz:NCTC10294_00398 or caqa:MICH65_0286.
- Phosphate → CDP in the cytosol. Polyribonucleotide:Phosphate Cytidylyltransferase (EC 2.7.7.8), encoded by ncz:NCTC10294_00398 or caqa:MICH65_0286.
- ATP + CMP + H+ ⇌ ADP + CDP in the cytosol. Cytidylate Kinase (EC 2.7.4.14, 2.7.4.25), encoded by nfv:FAH67_04775.
- ATP + CDP ⇌ ADP + CTP in the cytosol. ATP:CDP phosphotransferase (EC 2.7.4.6), encoded by nsf:FAH66_04890.
- H2O + CTP + H+ ⇌ NH3 + UTP in the cytosol. CTP aminohydrolase (EC 3.5.4.13), encoded by nfv:FAH67_05920.
- ATP + UDP ⇌ ADP + UTP in the cytosol. ATP:UDP phosphotransferase (EC 2.7.4.6), encoded by nsf:FAH66_04890.
- H2O + ATP + L-Glutamine + UTP → ADP + Phosphate + L-Glutamate + CTP + 2 H+ in the cytosol. CTP synthase (EC 6.3.4.2), encoded by nfv:FAH67_01815.
- ATP + NH3 + UTP → ADP + Phosphate + CTP + 2 H+ in the cytosol. Utp:Ammonia Ligase (Adp-Forming) (EC 6.3.4.2), encoded by nfv:FAH67_01815.
- L-Glutamine + H2CO3 + H2O + 2 ATP → L-Glutamate + Carbamoylphosphate + 2 ADP + Phosphate + 2 H+ in the cytosol. CARBPSYN-RXN (EC 6.3.5.5), encoded by nsf:FAH66_07275 or nsf:FAH66_07255 or nsf:FAH66_10510 or haxi:HAALTHF_04080n.
- L-Aspartate + Carbamoylphosphate → N-Carbamoyl-L-aspartate + Phosphate + H+ in the cytosol. ASPCARBTRANS-RXN (EC 2.1.3.2), encoded by nsf:FAH66_09000 or nfv:FAH67_09760.
- H+ + N-Carbamoyl-L-aspartate ⇌ H2O + S-Dihydroorotate in the cytosol. Dihydroorotase (EC 3.5.2.3), encoded by nfv:FAH67_01850.
- O2 + S-Dihydroorotate → H2O2 + Orotate in the cytosol. Dihydroorotate Dehydrogenase (Ambiguous) (EC 1.3.3.1, 1.3.98.1), encoded by nsf:FAH66_03810.
- Chinone + S-Dihydroorotate ⇌ Quinol + Orotate in the cytosol. (S)-dihydroorotate:quinone oxidoreductase (EC 1.3.5.2), encoded by nsf:FAH66_09780.
- NAD + S-Dihydroorotate ⇌ NADH + H+ + Orotate in the cytosol. (S)-Dihydroorotate:Nad+ Oxidoreductase (EC 1.3.1.14, 1.3.3.2), encoded by barb:AOA66_1659 or dtn:DTL3_0060.
- Orotidylic acid + PPi + H+ ⇌ PRPP + Orotate in the cytosol. OPRT (EC 2.4.2.10), encoded by nfv:FAH67_10490.
- Uracil + PRPP → PPi + H+ + UMP in the cytosol. UMP diphosphorylase (EC 2.4.2.9), encoded by nsi:A6J88_07105.
- UMP + ATP + H+ ⇌ ADP + UDP in the cytosol. Ump Kinase (EC 2.7.4.14, 2.7.4.22, 2.7.4.4), encoded by nsf:FAH66_08335 or nfv:FAH67_04775.
- H2O + UMP → Uridine + Phosphate in the cytosol. Rxnqt-4150 (EC 3.1.3.5), encoded by tco:Theco_3574 or nfv:FAH67_03530 or smai:EXU30_12595 or vig:BKP57_13970 or mdv:C5Q96_06450.
- CMP + H2O ⇌ Cytosine + alpha-D-Ribose 5-phosphate in the cytosol. Cytidine-5'-Monophosphate Phosphoribohydrolase (EC 3.2.2.10), encoded by bhud:A6A11_05585.
- H2O + H+ + Cytosine → NH3 + Uracil in the cytosol. Cytosine aminohydrolase (EC 3.5.4.1), encoded by nma:NMA1129.
- PPi → UTP in the cytosol. UTP:RNA uridylyltransferase (EC 2.7.7.48, 2.7.7.52, 2.7.7.6), encoded by nfv:FAH67_01620 or nsf:FAH66_08820 or nsf:FAH66_08655 or nsf:FAH66_08815 or coo:CCU_27490.
- PPi → CTP in the cytosol. Ctp:Rna Cytidylyltransferase (Dna-Directed) (EC 2.7.7.48, 2.7.7.6), encoded by nfv:FAH67_01620 or nsf:FAH66_08820 or nsf:FAH66_08655 or nsf:FAH66_08815 or coo:CCU_27490.
- H2O + dCMP → Deoxycytidine + Phosphate in the cytosol. 5'-Nucleotidase (Dcmp) (EC 3.1.3.-, 3.1.3.5), encoded by tco:Theco_3574 or nfv:FAH67_03530 or smai:EXU30_12595 or vig:BKP57_13970 or mdv:C5Q96_06450.
- H2O + CMP → Cytidine + Phosphate in the cytosol. Cytidine-5'-Monophosphate Phosphohydrolase (EC 3.1.3.5, 3.1.3.91), encoded by tco:Theco_3574 or nfv:FAH67_03530 or smai:EXU30_12595 or vig:BKP57_13970 or mdv:C5Q96_06450.
- 2',3'-Cyclic UMP + H2O ⇌ 3'-UMP + H+ in the cytosol. 2',3'-Cyclic UMP 3'-nucleotidohydrolase (EC 3.1.4.16), encoded by vig:BKP57_13970.
- H2O + 3'-UMP → Phosphate + Uridine in the cytosol. 3'-nucleotidase (3'-UMP) (EC 3.1.3.6), encoded by vig:BKP57_13970.
- 2',3'-Cyclic CMP + H2O ⇌ 3'-CMP + H+ in the cytosol. 2',3'-Cyclic CMP 3'-nucleotidohydrolase (EC 3.1.4.16), encoded by vig:BKP57_13970.
- H2O + 3'-CMP → Phosphate + Cytidine in the cytosol. 3'-nucleotidase (3'-cMP) (EC 3.1.3.6), encoded by vig:BKP57_13970.
- H+ + Orotidylic acid → CO2 + UMP in the cytosol. ODCase (EC 4.1.1.23), encoded by nfv:FAH67_02420.
- 5-Methylcytosine + H2O + H+ ⇌ Thymine + NH3 in the cytosol. 5-Methylcytosine aminohydrolase (EC 3.5.4.1), encoded by nma:NMA1129.
- Hydracrylic acid + NADP ⇌ 3-Oxopropanoate + NADPH + H+ in the cytosol. 3-Hydroxypropionate:Nadp+ Oxidoreductase (EC 1.1.1.-, 1.1.1.298), encoded by nsf:FAH66_02445.
- 2'-Deoxy-5-hydroxymethylcytidine-5'-diphosphate + ATP ⇌ 2'-Deoxy-5-hydroxymethylcytidine-5'-triphosphate + ADP in the cytosol. Atp:2'-Deoxy-5-Hydroxymethylcytidine-5'-Diphosphate Phosphotransferase (EC 2.7.4.6), encoded by nsf:FAH66_04890.

Genes: nfv:FAH67_02295, ncz:NCTC10294_00127, nfv:FAH67_05850, nfv:FAH67_03285, mesp:C1M53_11155, nsf:FAH66_01145, nsf:FAH66_04680, nsf:FAH66_00010, sula:BFU36_03245, wvi:Weevi_0757, cts:Ctha_0031, nmj:NM96_10175, lkl:DKL58_06625, dau:Daud_0562, nfv:FAH67_01085, ncz:NCTC10294_00398, caqa:MICH65_0286, nsf:FAH66_07275, nsf:FAH66_07255, nsf:FAH66_10510, haxi:HAALTHF_04080n, nsf:FAH66_03810, bhud:A6A11_05585, nsf:FAH66_09780, gct:GC56T3_0826, nfv:FAH67_03685, nfv:FAH67_04720, hdl:HALDL1_09755, sali:L593_11230, chy:CHY_0560, nfv:FAH67_02555, mauu:NCTC10437_03774, nfv:FAH67_01620, nsf:FAH66_08820, nsf:FAH66_08655, nsf:FAH66_08815, coo:CCU_27490, nsf:FAH66_08335, nfv:FAH67_04775, nsi:A6J88_07105, tco:Theco_3574, nfv:FAH67_03530, smai:EXU30_12595, vig:BKP57_13970, mdv:C5Q96_06450, barb:AOA66_1659, dtn:DTL3_0060, nsf:FAH66_09000, nfv:FAH67_09760, nsf:FAH66_05630, nfv:FAH67_10490, nfv:FAH67_03815, nfv:FAH67_03825, nfv:FAH67_02420, nma:NMA1129, nsf:FAH66_01845, nfv:FAH67_01850, nsf:FAH66_02445, nsf:FAH66_04890, nfv:FAH67_01815, nfv:FAH67_05920

Subsystem: Pyrimidine metabolism